One subsystem of Path2Models BMID000000140637, a genome-scale metabolic model of Flavobacterium johnsoniae (strain ATCC 17061 / DSM 2064 / UW101): 43 reactions and 63 genes.
The model assigns no subsystems; reactions are grouped by the KEGG pathway of their KEGG reaction, so a group may be only a fragment of its pathway. Arrows are two-way because the pipeline did not curate directions.

1. 2-(Nomega-L-arginino)succinate arginine-lyase (fumarate-forming), EC 4.3.2.1
   L-argininium(1+) + fumarate(2-) <=> (N(omega)-L-arginino)succinate(1-)  (intracellular)
   Genes: argH or MetaCyc_GIXN_3493_MONOMER

2. L-Citrulline:L-aspartate ligase (AMP-forming), EC 6.3.4.5
   H(+) + diphosphate(3-) + AMP + (N(omega)-L-arginino)succinate(1-) <=> L-citrulline zwitterion + ATP + L-aspartate(1-)  (intracellular)
   Genes: FJOH_RS17775 or MetaCyc_GIXN_3501_MONOMER

3. L-Glutamate:ammonia ligase (ADP-forming), EC 6.3.1.2
   H(+) + L-glutamine zwitterion + ADP + phosphate <=> NH4(+) + ATP + L-glutamate  (intracellular)
   Genes: FJOH_RS12185 or FJOH_RS12195 or MetaCyc_GIXN_2402_MONOMER or MetaCyc_GIXN_2401_MONOMER

4. L-Glutamate:NADP+ oxidoreductase (deaminating), EC 1.4.1.13, 1.4.1.2, 1.4.1.3, 1.4.1.4
   H2O + NADP(+) + L-glutamate <=> H(+) + NH4(+) + 2-oxoglutarate + NADPH  (intracellular)
   Genes: gdhA or FJOH_RS09055 or FJOH_RS11265 or FJOH_RS11825 or MetaCyc_GIXN_2217_MONOMER or MetaCyc_GIXN_729_MONOMER

5. N2-Acetyl-L-ornithine:2-oxoglutarate aminotransferase, EC 2.6.1.11
   2-oxoglutarate + N(2)-acetyl-L-ornithine zwitterion <=> 2-acetamido-5-oxopentanoate + L-glutamate  (intracellular)
   Genes: FJOH_RS17765

6. N-acetyl-L-glutamate-5-semialdehyde:NADP+ 5-oxidoreductase (phosphrylating), EC 1.2.1.38
   H(+) + N-acetyl-L-gamma-glutamyl phosphate(3-) + NADPH <=> 2-acetamido-5-oxopentanoate + NADP(+) + phosphate  (intracellular)
   Genes: argC or MetaCyc_GIXN_3500_MONOMER

7. (S)-1-pyrroline-5-carboxylate:NADP+ oxidoreductase, EC 1.5.1.12
   2 H2O + (S)-1-pyrroline-5-carboxylate + NADP(+) <=> H(+) + NADPH + L-glutamate  (intracellular)
   Genes: pruA or MetaCyc_GIXN_1788_MONOMER

8. (S)-1-pyrroline-5-carboxylate:NAD+ oxidoreductase, EC 1.5.1.-, 1.5.1.12
   2 H2O + (S)-1-pyrroline-5-carboxylate + NAD(+) <=> H(+) + NADH(2-) + L-glutamate  (intracellular)
   Genes: pruA

9. L-Ornithine:2-oxo-acid aminotransferase, EC 2.6.1.13
   L-ornithinium(1+) + 2-oxoglutarate <=> L-glutamic 5-semialdehyde zwitterion + L-glutamate  (intracellular)
   Genes: rocD

10. L-Glutamate 5-semialdehyde:NAD+ oxidoreductase, EC 1.5.1.12
   H2O + L-glutamic 5-semialdehyde zwitterion + NAD(+) <=> 2 H(+) + NADH(2-) + L-glutamate  (intracellular)
   Genes: pruA

11. L-erythro-4-hydroxyglutamate:2-oxoglutarate aminotransferase, EC 2.6.1.1, 2.6.1.23
   2-oxoglutarate + 4-hydroxy-L-glutamate(1-) <=> L-glutamate + D-4-hydroxy-2-oxoglutarate  (intracellular)
   Genes: FJOH_RS09055 or FJOH_RS11825

12. D-4-Hydroxy-2-oxoglutarate glyoxylate-lyase, EC 4.1.1.3, 4.1.2.14, 4.1.3.16
   pyruvate + glyoxylate <=> D-4-hydroxy-2-oxoglutarate  (intracellular)
   Genes: FJOH_RS03515 or FJOH_RS22030

13. D-Aspartate:2-oxoglutarate aminotransferase, EC 2.6.1.21
   4-hydroxy-L-glutamate(1-) + oxaloacetate <=> D-4-hydroxy-2-oxoglutarate + D-aspartate(1-)  (intracellular)
   Genes: FJOH_RS09055 or FJOH_RS11825

14. ATP:L-glutamate 5-phosphotransferase, EC 2.7.2.11
   ATP + L-glutamate <=> L-gamma-glutamyl phosphate(2-) + ADP  (intracellular)
   Genes: proB or MetaCyc_GIXN_3497_MONOMER

15. L-glutamate-5-semialdehyde:NADP+ 5-oxidoreductase (phosphorylating), EC 1.2.1.41
   H(+) + L-gamma-glutamyl phosphate(2-) + NADPH <=> L-glutamic 5-semialdehyde zwitterion + NADP(+) + phosphate  (intracellular)
   Genes: FJOH_RS17760 or MetaCyc_GIXN_3498_MONOMER

16. R03314
   H(+) + H2O + (S)-1-pyrroline-5-carboxylate <=> L-glutamic 5-semialdehyde zwitterion  (intracellular)

17. L-Proline:NADP+ 5-oxidoreductase, EC 1.5.1.2
   2 H(+) + (S)-1-pyrroline-5-carboxylate + NADPH <=> L-proline + NADP(+)  (intracellular)
   Genes: proC or FJOH_RS14605 or MetaCyc_GIXN_863_MONOMER

18. trans-4-Hydroxy-L-proline:NADP+ 5-oxidoreductase, EC 1.5.1.12, 1.5.1.2
   H(+) + H(+) + NADPH + 1-pyrroline-3-hydroxy-5-carboxylate <=> NADP(+) + trans-4-hydroxy-L-proline zwitterion  (intracellular)
   Genes: proC

19. trans-4-Hydroxy-L-proline:NAD+ 5-oxidoreductase, EC 1.5.1.12, 1.5.1.2
   H(+) + H(+) + NADH(2-) + 1-pyrroline-3-hydroxy-5-carboxylate <=> NAD(+) + trans-4-hydroxy-L-proline zwitterion  (intracellular)
   Genes: proC

20. trans-4-Hydroxy-L-proline:(acceptor) oxidoreductase, EC 1.5.-.-, 1.5.1.12, 1.5.99.8
   H(+) + FADH2 + 1-pyrroline-3-hydroxy-5-carboxylate <=> trans-4-hydroxy-L-proline zwitterion + FAD  (intracellular)
   Genes: proC

21. L-Proline:NAD+ 5-oxidoreductase, EC 1.5.1.2, 1.5.99.8
   H(+) + H(+) + NADH(2-) + (S)-1-pyrroline-5-carboxylate <=> L-proline + NAD(+)  (intracellular)
   Genes: proC or FJOH_RS14605

22. L-1-Pyrroline-3-hydroxy-5-carboxylate:NAD+ oxidoreductase, EC 1.5.1.-, 1.5.1.12
   2 H2O + NAD(+) + 1-pyrroline-3-hydroxy-5-carboxylate <=> H(+) + NADH(2-) + 4-hydroxy-L-glutamate(1-)  (intracellular)
   Genes: pruA or MetaCyc_GIXN_1788_MONOMER

23. L-1-Pyrroline-3-hydroxy-5-carboxylate:NADP+ oxidoreductase, EC 1.5.1.12
   2 H2O + NADP(+) + 1-pyrroline-3-hydroxy-5-carboxylate <=> H(+) + 4-hydroxy-L-glutamate(1-) + NADPH  (intracellular)
   Genes: pruA

24. L-erythro-4-Hydroxyglutamate:NAD+ oxidoreductase, EC 1.5.1.12, 1.5.99.8
   H2O + L-4-hydroxyglutamate semialdehyde + NAD(+) <=> 2 H(+) + NADH(2-) + 4-hydroxy-L-glutamate(1-)  (intracellular)
   Genes: pruA or FJOH_RS14605

25. 4-aminobutanal:NAD+ 1-oxidoreductase, EC 1.2.1.-, 1.2.1.19, 1.2.1.3
   H2O + 4-ammoniobutanal + NAD(+) <=> 2 H(+) + NADH(2-) + 4-aminobutanoate  (intracellular)
   Genes: amaB or FJOH_RS15380 or FJOH_RS24335

26. 4-Aminobutyraldehyde:NAD+ oxidoreductase, EC 1.2.1.3
   H2O + 4-ammoniobutanal + NADP(+) <=> 2 H(+) + 4-aminobutanoate + NADPH  (intracellular)
   Genes: amaB or FJOH_RS15380 or FJOH_RS24335

27. N4-Acetylaminobutanal:NAD+ oxidoreductase, EC 1.2.1.3
   2 H(+) + NADH(2-) + 4-acetamidobutanoate <=> 4-acetamidobutanal + H2O + NAD(+)  (intracellular)
   Genes: amaB or FJOH_RS15380 or FJOH_RS24335 or MetaCyc_GIXN_1250_MONOMER or MetaCyc_GIXN_3033_MONOMER or MetaCyc_GIXN_4309_MONOMER or MetaCyc_GIXN_4789_MONOMER or MetaCyc_GIXN_4948_MONOMER

28. N-Acetylputrescine:oxygen oxidoreductase(deaminating)(flavin-containing), EC 1.4.3.4
   H(+) + NH4(+) + 4-acetamidobutanal + hydrogen peroxide <=> H(+) + N-acetylputrescinium + H2O + dioxygen  (intracellular)
   Genes: FJOH_RS19865

29. L-glutamate:NAD+ oxidoreductase (deaminating), EC 1.4.1.2, 1.4.1.3, 1.4.1.4
   H2O + NAD(+) + L-glutamate <=> H(+) + NADH(2-) + NH4(+) + 2-oxoglutarate  (intracellular)
   Genes: gdhA or FJOH_RS09055 or FJOH_RS11265 or FJOH_RS11825

30. N-succinyl-L-glutamate 5-semialdehyde:NAD+ oxidoreductase, EC 1.2.1.71
   2 H(+) + NADH(2-) + N-(3-carboxylatopropanoyl)-L-glutamate(3-) <=> N-succinyl-L-glutamic 5-semialdehyde(2-) + H2O + NAD(+)  (intracellular)
   Genes: MetaCyc_GIXN_1250_MONOMER or MetaCyc_GIXN_3033_MONOMER or MetaCyc_GIXN_4309_MONOMER or MetaCyc_GIXN_4789_MONOMER or MetaCyc_GIXN_4948_MONOMER

31. Urea amidohydrolase, EC 3.5.1.5
   2 H(+) + urea + H2O <=> CO(2) + 2 NH4(+)  (intracellular)
   Genes: ureC or ureB or ureA or MetaCyc_GIXN_4914_MONOMER or MetaCyc_GIXN_4915_MONOMER or MetaCyc_GIXN_4916_MONOMER

32. L-arginine carboxy-lyase (agmatine-forming), EC 4.1.1.19
   H(+) + L-argininium(1+) <=> CO(2) + agmatinium(2+)  (intracellular)
   Genes: FJOH_RS14585

33. Agmatine iminohydrolase, EC 3.5.3.12
   H2O + agmatinium(2+) <=> N-carbamoylputrescinium(1+) + NH4(+)  (intracellular)
   Genes: FJOH_RS17665 or MetaCyc_GIXN_3479_MONOMER

34. L-Glutamine amidohydrolase, EC 1.4.1.13, 1.4.7.1, 3.5.1.2, 3.5.1.38, 4.3.3.6, 6.3.5.4, 6.3.5.5
   H2O + L-glutamine zwitterion <=> NH4(+) + L-glutamate  (intracellular)
   Genes: FJOH_RS12185 or FJOH_RS12195 or MetaCyc_GIXN_2217_MONOMER or MetaCyc_GIXN_2308_MONOMER or MetaCyc_GIXN_2309_MONOMER or MetaCyc_GIXN_2466_MONOMER or MetaCyc_GIXN_108_MONOMER or MetaCyc_GIXN_382_MONOMER or MetaCyc_GIXN_2218_MONOMER

35. N-succinyl-L-glutamate amidohydrolase, EC 3.5.1.96
   succinate(2-) + L-glutamate <=> N-(3-carboxylatopropanoyl)-L-glutamate(3-) + H2O  (intracellular)
   Genes: MetaCyc_GIXN_746_MONOMER

36. Agmatine amidinohydrolase, EC 3.5.3.11
   H2O + agmatinium(2+) <=> urea + putrescine  (intracellular)
   Genes: MetaCyc_GIXN_4645_MONOMER or MetaCyc_GIXN_4763_MONOMER

37. L-Arginine amidinohydrolase, EC 3.5.3.1
   H2O + L-argininium(1+) <=> L-ornithinium(1+) + urea  (intracellular)
   Genes: FJOH_RS24205 or MetaCyc_GIXN_4645_MONOMER or MetaCyc_GIXN_4763_MONOMER

38. S-adenosyl-L-methionine carboxy-lyase [(5-deoxy-5-adenosyl)(3-aminopropyl)methylsulfonium-forming], EC 4.1.1.50
   H(+) + S-adenosyl-L-methionine <=> CO(2) + S-adenosylmethioninaminium  (intracellular)

39. S-adenosylmethioninamine:spermidine 3-aminopropyltransferase, EC 2.5.1.16, 2.5.1.22
   H(+) + 5'-S-methyl-5'-thioadenosine + spermine(4+) <=> spermidine(3+) + S-adenosylmethioninaminium  (intracellular)
   Genes: MetaCyc_GIXN_2865_MONOMER

40. L-proline:(acceptor) oxidoreductase, EC 1.5.99.8
   H(+) + AH2 + (S)-1-pyrroline-5-carboxylate <=> L-proline + an oxidized electron acceptor  (intracellular)
   Genes: FJOH_RS14605 or proC or MetaCyc_GIXN_2878_MONOMER

41. R00135, EC 3.4.11.5
   H2O + a peptide <=> L-proline + a peptide  (intracellular)
   Genes: FJOH_RS10345

42. ATP:N-acetyl-L-glutamate 5-phosphotransferase, EC 2.7.2.8
   ATP + N-acetyl-L-glutamate(2-) <=> N-acetyl-L-gamma-glutamyl phosphate(3-) + ADP  (intracellular)
   Genes: argB or MetaCyc_GIXN_3495_MONOMER

43. carbamoyl-phosphate:N2-succinyl-L-ornithine carbamoyltransferase, EC 2.1.3.11
   H(+) + N(2)-(3-carboxylatopropionyl)-L-citrullinate + phosphate <=> N(2)-succinyl-L-ornithinate(1-) + carbamoyl phosphate(2-)  (intracellular)
   Genes: FJOH_RS17750

Subsystem: Arginine and proline metabolism